# De Novo Triacylglycerol Biosynthesis TG(20:0/a-15:0/15:0) (SMP0033958, PW034860)

Organism: Homo sapiens
Category: Metabolite Pathway / Metabolic

## Summary
A triglyceride (TG, triacylglycerol, TAG, or triacylglyceride) is an ester derived from glycerol and three fatty acids. Triglycerides are the main constituents of body fat in humans and other animals, as well as vegetable fat. They are also present in the blood to enable the bidirectional transference of adipose fat and blood glucose from the liver, and are a major component of human skin oils. (Wikipedia) De novo biosynthesis of triglycerides is also known as the phosphatidic acid pathway, and it is mainly associated with the liver and adipose tissue. All membrane-localized enzymes are coloured dark green in the image. First, dihydroxyacetone phosphate (or glycerone phosphate) from glycolysis is used by the cytosolic enzyme glycerol-3-phosphate dehydrogenase [NAD(+)] to synthesize sn-glycerol 3-phosphate. Second, the mitochondrial outer membrane enzyme glycerol-3-phosphate acyltransferase esterifies an acyl-group to the sn-1 position of sn-glycerol 3-phosphate to form 1-acyl-sn-glycerol 3-phosphate (lysophosphatidic acid or LPA). The next three steps are localized to the endoplasmic reticulum membrane. The enzyme 1-acyl-sn-glycerol-3-phosphate acyltransferase converts LPA into phosphatidic acid (1,2-diacyl-sn-glycerol 3-phosphate) by esterifying an acyl-group to the sn-2 position of the glycerol backbone. Next, magnesium-dependent phosphatidate phosphatase catalyzes the conversion of phosphatidic acid into diacylglycerol. Last, the enzyme diacylglycerol O-acyltransferase synthesizes triacylglycerol from diacylglycerol and a fatty acyl-CoA.

## Proteins
Glycerol-3-phosphate acyltransferase 1, mitochondrial (GPAM, Q9HCL2); Glycerol-3-phosphate dehydrogenase [NAD(+)], cytoplasmic (GPD1, P21695); 1-acyl-sn-glycerol-3-phosphate acyltransferase alpha (AGPAT1, Q99943); Diacylglycerol O-acyltransferase 1 (DGAT1, O75907); Phosphatidate phosphatase LPIN1 (LPIN1, Q14693)

## Metabolites
Anteisopentadecanoyl-CoA; Coenzyme A; DG(20:0/a-15:0/0:0); Dihydroxyacetone phosphate; Eicosanoyl-CoA; Glycerol 3-phosphate; Hydrogen Ion; LPA(20:0/0:0); NAD; NADH; PA(20:0/a-15:0); Pentadecanoyl-CoA; Phosphate; TG(20:0/a-15:0/15:0); Water

## Reactions
1. NADH + Dihydroxyacetone phosphate + Hydrogen Ion => NAD + Glycerol 3-phosphate; catalyst: Glycerol-3-phosphate dehydrogenase [NAD(+)], cytoplasmic (GPD1)
2. Eicosanoyl-CoA + Glycerol 3-phosphate => Coenzyme A + LPA(20:0/0:0); catalyst: Glycerol-3-phosphate acyltransferase 1, mitochondrial (GPAM)
3. LPA(20:0/0:0) + Anteisopentadecanoyl-CoA => Coenzyme A + PA(20:0/a-15:0); catalyst: 1-acyl-sn-glycerol-3-phosphate acyltransferase alpha (AGPAT1)
4. PA(20:0/a-15:0) + Water => Phosphate + DG(20:0/a-15:0/0:0); catalyst: Phosphatidate phosphatase LPIN1 (LPIN1)
5. Pentadecanoyl-CoA + DG(20:0/a-15:0/0:0) => Coenzyme A + TG(20:0/a-15:0/15:0); catalyst: Diacylglycerol O-acyltransferase 1 (DGAT1)

## Linked pathways
Glycolysis via Dihydroxyacetone phosphate

## References
PMID 18238778, PMID 21873652, PMID 16214399, PMID 8944226, PMID 24549054, PMID 7772607, PMID 14702039, PMID 17974005